749551.3 (emmamglass/ProbioticsAndWomensHealth): Reactions with no subsystem
Organism: Centipeda artemidis F0399
90 reactions and 112 genes.
The model names genes by KEGG entries, such as selt:BCS37_07125. These are probably homologs, not this organism's own genes.

1. tRNA-guanine:queuine tRNA-ribosyltransferase, EC 2.4.2.29
   Base Q + tRNA guanine <-> tRNA queuine + Guanine  (cytosol)
   Genes: selt:BCS37_07125 or psf:PSE_3210

2. Acylphosphatase, EC 3.6.1.7
   1,3-Bisphospho-D-glycerate + H2O -> 3-Phosphoglycerate + Phosphate + H+  (cytosol)
   Genes: pecq:AD017_30410 or selt:BCS37_07065

3. ATP:adenylylsulfate 3'-phosphotransferase, EC 2.7.1.25
   Adenylylselenate + ATP <-> 3'-Phosphoadenylylselenate + ADP + H+  (cytosol)
   Genes: ksc:CD178_02331 or gpo:GPOL_c14190 or siw:GH266_22410 or brk:CWS35_01960 or nio:NITINOP_1277

4. Pled, EC 2.7.7.65
   2 GTP <-> cdiGMP + 2 PPi + 2 H+  (cytosol)
   Genes: din:Selin_1676 or sua:Saut_1873 or abas:ACPOL_1579 or hyo:NNO_1164 or hax:BALOs_2501 or pcay:FRD00_14370 or gsk:KN400_3320 or cck:Ccar_06880 or ppd:Ppro_3373 or azz:DEW08_19450 or sua:Saut_0637 or selo:AXE86_08405

5. Phosphodiesterase (Misleading), EC 3.1.4.52
   H2O + cdiGMP <-> 5'-Phosphoguanylyl(3'->5')guanosine + H+  (cytosol)
   Genes: mad:HP15_p187g91 or sks:FCN78_13890 or salh:HMF8227_02526 or efe:EFER_1580 or scot:HBA18_16695 or zdf:AN401_00140 or cko:CKO_00437

6. Acetaldehyde oxime hydro-lyase, EC 4.99.1.5
   Aldoxime <-> R-CN + H2O  (cytosol)
   Genes: noh:G5V57_16060

7. 2-oxoglutarate synthase, EC 1.2.7.3
   Succinyl-CoA + CO2 + H+ + Reducedferredoxin <-> CoA + 2-Oxoglutarate + Oxidizedferredoxin  (cytosol)
   Genes: selt:BCS37_01185 or selt:BCS37_01180 or sele:ADJ74_05120 or sele:ADJ74_05135

8. (FeFe)-hydrogenase, EC 1.12.7.2, 1.12.99.-
   2 H+ + 2 Reducedferredoxin <-> 2 Oxidizedferredoxin + H2  (cytosol)
   Genes: mfo:Metfor_0144 or thg:TCELL_1277 or barc:AOA65_1904

9. rxn41598_c, EC 1.18.6.2
   12 Reduced-ferredoxins + 40 H2O + 40 ATP + N2 <-> 12 Oxidized-ferredoxins + 40 ADP + 40 Phosphate + 2 NH3 + 26 H+ + 3 H2  (cytosol)

10. O3-Acetyl-L-serine acetate-lyase (adding hydrogen sulfide), EC 2.5.1.47, 2.5.1.49
   H2S2O3 + O-Acetyl-L-serine + trdrd <-> Sulfite + L-Cysteine + trdox + Acetate + H+  (cytosol)
   Genes: selt:BCS37_10635 or sele:ADJ74_05815

11. Citrate Oxaloacetate-Lyase (Forming Acetate From The Pro-S Carboxymethyl Group Of Citrate), EC 4.1.3.6
   Citrate <-> Acetate + Oxaloacetate  (cytosol)
   Genes: fnc:HMPREF0946_00989 or puf:UFO1_3010 or puf:UFO1_3008

12. Acetate:citrate-(pro-3S)-lyase(thiol-form) ligase (AMP-forming), EC 6.2.1.22
   Citrate (pro-3S)-lyase (thiol form) + ATP + Acetate <-> Citrate (pro-3S)-lyase (acetyl form) + PPi + AMP + H+  (cytosol)
   Genes: cbol:CGC65_03180

13. acetate:[acyl-carrier-protein] ligase (AMP-forming), EC 6.2.1.35
   ATP + Acetate + ACP <-> PPi + AMP + H+ + Acetyl-ACP  (cytosol)

14. Hydrogen Sulfide Nadp Oxidoreductase
   3 H2O + NADP + H2S <-> NADPH + 5 H+ + Sulfite  (cytosol)

15. O-Succinylhomoserine (Thiol)-Lyase, EC 2.5.1.48
   L-Cysteine + O-Succinyl-L-homoserine -> Cystathionine + Succinate + H+  (cytosol)
   Genes: selo:AXE86_03715

16. Protein biosynthesis
   0.05 L-Histidine + 0.5 L-Alanine + 0.25 L-Arginine + 0.5 L-Asparagine + 0.5 L-Aspartate + 0.05 L-Cysteine + 0.25 L-Glutamine + 0.5 L-Glutamate + 0.5 Glycine + 0.5 L-Isoleucine + 0.5 L-Leucine + 0.5 L-Lysine + 0.25 L-Methionine + 0.5 L-Phenylalanine + 0.25 L-Proline + 0.5 L-Serine + 0.5 L-Threonine + 0.05 L-Tryptophan + 0.25 L-Tyrosine + 0.5 L-Valine + H2O + 20 ATP -> Protein biosynthesis + 20 ADP + 20 Phosphate  (cytosol)

17. Biomass Reaction
   0.4 Protein biosynthesis + 0.15 RNA transcription + 0.05 DNA replication + 0.05 Lipid + 0.2 Cofactor Pool + 20 H2O + 20 ATP -> Biomass + 20 ADP + 20 Phosphate  (cytosol)

18. precorrin-6Y C5,15-methyltransferase (decarboxylating), EC 2.1.1.132
   Cobalt-precorrin 6B + 2 S-Adenosyl-L-methionine <-> Cobalt-precorrin 8 + CO2 + 2 S-Adenosyl-homocysteine + H+  (cytosol)
   Genes: mfo:Metfor_1479 or selt:BCS37_04930 or selt:BCS37_04935

19. ATP:N-acetyl-D-glucosamine 1-phosphotransferase, EC 2.7.1.162
   N-Acetyl-beta-D-glucosamine + ATP <-> 2-acetamido-2-deoxy-1-O-phosphonato-alpha-D-glucopyranose + ADP + H+  (cytosol)
   Genes: mro:MROS_1678 or aua:M673_00105

20. UDP-N-acetyl-D-glucosamine:protein-O-beta-N-acetyl-D-glucosaminyl transferase, EC 2.4.1.255
   UDP-N-acetylglucosamine + [Protein]-L-serine <-> [Protein]-3-O-(N-acetyl-D-glucosaminyl)-L-serine + UDP  (cytosol)
   Genes: selt:BCS37_06060 or selt:BCS37_09890 or cyb:CYB_0476 or selt:BCS37_09895 or boh:AKI39_10420 or selt:BCS37_03280 or selt:BCS37_09885

21. rxn03282, EC 1.1.1.1
   5beta-Cholestane-3alpha,7alpha,26-triol + NAD <-> 3alpha,7alpha-Dihydroxy-5beta-cholestan-26-al + NADH + H+  (cytosol)
   Genes: bxe:Bxe_C1266 or bxe:Bxe_B1066

22. 3alpha,7alpha-Dihydroxy-5beta-cholestan-26-al:NAD+ oxidoreductase, EC 1.2.1.3
   H2O + NAD + 3alpha,7alpha-Dihydroxy-5beta-cholestan-26-al <-> 3alpha,7alpha-Dihydroxy-5beta-cholestanate + NADH + 2 H+  (cytosol)
   Genes: mas:Mahau_2111

23. NADH:(quinone-acceptor) oxidoreductase, EC 1.6.5.2
   Vitamin K + NADH + H+ <-> Reduced Vitamin K + NAD  (cytosol)
   Genes: cvi:CV_0290 or nth:Nther_0880

24. N-Acetylmuramoyl-Ala amidohydrolase, EC 3.5.1.28
   N-Acetylmuramoyl-Ala + H2O <-> N-Acetyl-D-muramoate + L-Alanine  (cytosol)
   Genes: bcoh:BC6307_04740 or selo:AXE86_08480 or pmw:B2K_07785 or sele:ADJ74_08225 or cth:Cthe_0605 or sri:SELR_04350 or ain:Acin_1215 or vne:CFK40_05430 or bcg:BCG9842_B5603 or stea:C0679_05030 or aar:Acear_1587

25. (R)-3-Amino-2-Methylpropionate--Pyruvate Aminotransferase, EC 2.6.1.40
   D-3-Amino-isobutanoate + Pyruvate <-> L-Alanine + (2S)-2-methyl-3-oxopropanoate  (cytosol)
   Genes: selt:BCS37_03345

26. 3'(2'),5'-BISPHOSPHATE-NUCLEOTIDASE-RXN, EC 3.1.3.7
   Adenosine 3-5-bisphosphate + H2O -> Phosphate + AMP  (cytosol)
   Genes: dal:Dalk_2742 or selt:BCS37_03805 or kst:KSMBR1_2007 or swo:Swol_0902 or sele:ADJ74_01850

27. (S)-2-Aceto-2-hydroxybutanoate pyruvate-lyase (carboxylating), EC 2.2.1.6
   2-Oxobutyrate + 2-Hydroxyethyl-ThPP <-> 2-Aceto-2-hydroxybutanoate + TPP  (cytosol)
   Genes: sele:ADJ74_06165 or selt:BCS37_08345 or selt:BCS37_01965 or selt:BCS37_10040 or sele:ADJ74_01740

28. (S)-2-Acetolactate pyruvate-lyase (carboxylating), EC 2.2.1.6
   2-Hydroxyethyl-ThPP + Pyruvate <-> (2S)-2-hydroxy-2-methyl-3-oxobutanoate + TPP  (cytosol)
   Genes: sele:ADJ74_06165 or selt:BCS37_08345 or selt:BCS37_01965 or selt:BCS37_10040 or sele:ADJ74_01740

29. 2-Acetolactate pyruvate-lyase (carboxylating), EC 2.2.1.6
   Pyruvate + 2-Hydroxyethyl-ThPP <-> TPP + ALCTT  (cytosol)
   Genes: sele:ADJ74_06165 or selt:BCS37_08345 or selt:BCS37_01965 or selt:BCS37_10040 or sele:ADJ74_01740

30. Udp Glucose Nad 6 Oxidoreductase
   H2O + NAD + UDP-glucose -> UDPglucuronate + NADH + 4 H+  (cytosol)
   Genes: selt:BCS37_02295

31. Methanol Hydrogen Peroxide Oxidoreductase, EC 1.11.1.21, 1.11.1.6, 1.11.1.7
   H2O2 + Methanol -> Formaldehyde + 2 H2O  (cytosol)
   Genes: rsa:RSal33209_0845

32. Pyruvate decarboxylase, EC 4.1.1.1
   Glyoxalate + H+ <-> CO2 + Formaldehyde  (cytosol)

33. dTDPglucose 4-epimerase, EC 5.1.3.2
   dTDPglucose <-> dTDP-galactose  (cytosol)
   Genes: selt:BCS37_02315 or magn:WV31_13015 or ssg:Selsp_1877

34. 2-dehydro-L-idonate:NADP+ 5-oxidoreductase, EC 1.1.1.274
   2-Dehydro-D-galactonate + NADP <-> 2,5-diketo-D-gluconate + NADPH + H+  (cytosol)
   Genes: too:C7K38_01435

35. CTP:tRNA cytidylyltransferase, EC 2.7.7.72
   tRNA with a 3' cytidine + CTP <-> tRNA with a 3' CC + PPi + H+  (cytosol)
   Genes: selt:BCS37_09175

36. ATP:tRNA adenylyltransferase, EC 2.7.7.72
   tRNA with a 3' CC + ATP <-> tRNA with a 3' CCA end + PPi + H+  (cytosol)
   Genes: selt:BCS37_09175

37. 6-Phospho-Beta-D-Glucosyl-(1->4)-D-Glucose 6-Phosphoglucohydrolase, EC 3.2.1.86
   cellobiose 6-phoshate + H2O <-> beta-D-Glucose + beta-D-Glucose 6-phosphate  (cytosol)
   Genes: rgn:RGna_07790

38. Fructokinase, EC 2.7.1.1, 2.7.1.4
   ATP + D-Fructose <-> ADP + H+ + D-fructose-6-phosphate  (cytosol)
   Genes: selt:BCS37_02465 or selt:BCS37_09445

39. Cyanoglycoside glucohydrolase, EC 3.2.1.21
   Cyanoglycoside + H2O <-> Cyanohydrin + D-Glucose  (cytosol)
   Genes: lxy:O159_27230 or now:GBF35_11770 or noa:BKM31_32915

40. GDP-mannose:D-Glc-beta-(1->4)-Glc-alpha-1-diphospho-ditrans,octacis-undecaprenol 3-alpha-mannosyltransferase, EC 2.4.1.252
   D-Glc-beta-(1->4)-Glc-alpha-1-diphospho-ditrans,octacis-undecaprenol + GDP-mannose <-> D-Man-alpha-(1->3)-D-Glc-beta-(1->4)-D-Glc-alpha-1-diphospho-ditrans,octacis-undecaprenol + GDP  (cytosol)
   Genes: hmc:HYPMC_1765

41. 4-amino-4-deoxy-alpha-L-arabinopyranosyl ditrans,octacis-undecaprenyl phosphate:KDO2-lipid A 4-amino-4-deoxy-alpha-L-arabinopyranosyltransferase, EC 2.4.2.43
   kdo2-lipid a + Undecaprenyl phosphate alpha-L-Ara4N <-> alpha-Kdo-(2->4)-alpha-Kdo-(2->6)-[4-P-L-Ara4N]-lipid A + (2Z,6Z,10Z,14Z,18Z,22Z,26Z,30Z,34E,38E)-3,7,11,15,19,23,27,31,35,39,43-undecamethyltetratetraconta-2,6,10,14,18,22,26,30,34,38,42-undecaen-1-yl phosphate  (cytosol)
   Genes: glo:Glov_3271

42. UDP-glucose:ditrans,octacis-undecaprenyl-phosphate glucose phosphotransferase, EC 2.7.8.31
   (2Z,6Z,10Z,14Z,18Z,22Z,26Z,30Z,34E,38E)-3,7,11,15,19,23,27,31,35,39,43-undecamethyltetratetraconta-2,6,10,14,18,22,26,30,34,38,42-undecaen-1-yl phosphate + UDP-glucose <-> alpha-D-Glucopyranosyl-diphospho-ditrans,octacis-undecaprenol + UMP  (cytosol)
   Genes: boa:Bovatus_00228

43. Undecaprenyl Phosphate-Alpha-L-Ara4N Transferase, EC 2.4.2.43
   Lipid IV(A) + Undecaprenyl phosphate alpha-L-Ara4N <-> Lipid IIA + (2Z,6Z,10Z,14Z,18Z,22Z,26Z,30Z,34E,38E)-3,7,11,15,19,23,27,31,35,39,43-undecamethyltetratetraconta-2,6,10,14,18,22,26,30,34,38,42-undecaen-1-yl phosphate  (cytosol)
   Genes: glo:Glov_3271

44. Undecaprenyl Phosphate-Alpha-L-Ara4N Transferase, EC 2.4.2.43
   kdo2-lipid iva + Undecaprenyl phosphate alpha-L-Ara4N <-> 4'-alpha-L-Ara4N-alpha-KDO-(2->4)-alpha-KDO-(2->6)-lipid IVA + (2Z,6Z,10Z,14Z,18Z,22Z,26Z,30Z,34E,38E)-3,7,11,15,19,23,27,31,35,39,43-undecamethyltetratetraconta-2,6,10,14,18,22,26,30,34,38,42-undecaen-1-yl phosphate  (cytosol)
   Genes: glo:Glov_3271

45. 2-Propyn-1-al:NAD+ oxidoreductase, EC 1.2.1.3
   2-Propyn-1-al + H2O + NAD <-> Propynoate + NADH + 2 H+  (cytosol)
   Genes: mas:Mahau_2111

46. Monocarboxylic acid amide amidohydrolase, EC 3.5.1.4
   Monocarboxylic acid amide + H2O <-> NH3 + Carboxylic acid  (cytosol)
   Genes: lagg:B0E33_10030

47. [enzyme]-S-sulfanylcysteine:tRNA-uridine sulfurtransferase(ATP-hydrolysing), EC 2.8.1.4
   tRNA uridine + C15812 + ATP <-> tRNA containing s2U + C15811 + PPi + AMP  (cytosol)
   Genes: selt:BCS37_05715

48. 3-Methyl-2-Oxobutanoate:Lipoamide Oxidoreductase(Decarboxylating And Acceptor-2-Methylpropanoylating), EC 1.2.4.4
   Lipoamide + H+ + 3-Methyl-2-oxobutanoate -> S-(2-Methylpropionyl)-dihydrolipoamide + CO2  (cytosol)
   Genes: sta:STHERM_c19760

49. 2-oxoisovalerate dehydrogenase, putative / 3-methyl-2-oxobutanoate dehydrogenase, putative / branched-chain alpha-keto acid dehydrogenase E1 alpha subunit, putative, EC 1.2.4.4
   2-Oxo-3-methylvalerate + H+ + Lipoamide <-> S-(2-Methylbutanoyl)-dihydrolipoamide + CO2  (cytosol)
   Genes: sta:STHERM_c19760

50. (R,R)-Tartrate Carboxy-Lyase (D-Glycerate-Forming), EC 4.1.1.73
   H+ + Tartrate -> CO2 + Glycerate  (cytosol)
   Genes: selo:AXE86_11670

51. Purine-Nucleoside:Phosphate Ribosyltransferase, EC 2.4.2.1
   Purine + Ribose 1-phosphate -> Nebularine + Phosphate  (cytosol)
   Genes: sele:ADJ74_06715

52. Se-Adenosylselenohomocysteine hydrolase, EC 3.3.1.1
   Se-Adenosylselenohomocysteine + H2O <-> Selenohomocysteine + Adenosine  (cytosol)
   Genes: selt:BCS37_05300

53. Atp:L-Selenomethione S-Adenosyltransferase, EC 2.5.1.6
   H2O + ATP + Selenomethionine <-> Se-Adenosylselenomethionine + Phosphate + PPi + H+  (cytosol)
   Genes: selo:AXE86_03140

54. glutathione-disulfide reductase, EC 1.8.1.7
   NADH + H+ + Oxidized glutathione <-> NAD + 2 GSH  (cytosol)
   Genes: llm:llmg_2331

55. (5-L-Glutamyl)-Peptide:Se-Methylselenocysteine 5-Glutamyltransferase, EC 2.3.2.2
   Se-Methylselenocysteine + (5-L-Glutamyl)-peptide <-> 5-L-Glutamyl-Se-methylselenocysteine + Peptide  (cytosol)
   Genes: hpaz:K756_11830

56. gamma-glutamyltranspeptidase family protein, EC 2.3.2.2
   Leukotriene C4 + H2O <-> LTD4 + 2-Aminoglutaric acid  (cytosol)
   Genes: hpaz:K756_11830

57. Gamma Glutamyl Beta Aminopropiononitrile Amidohydrolase
   2-Aminoglutaric acid + H+ + L-3-Cyanoalanine -> gamma-Glutamyl-3-aminopropiononitrile + H2O + CO2  (cytosol)
   Genes: hpaz:K756_11830

58. Sodium Pump, EC 3.6.3.9, 7.2.2.l
   H2O [extracellular] + 2 K+ [extracellular] + 3 Na+ [extracellular] + ATP [cytosol] <-> 2 K+ [cytosol] + 3 Na+ [cytosol] + ADP [cytosol] + Phosphate [cytosol] + H+ [cytosol]

59. Hydrogen selenide:NADP+ oxidoreductase, EC 1.8.1.2
   3 H2O + 3 NADPH + Selenide <-> 3 NADP + 10 H+ + Selenite  (cytosol)

60. Fatty Acid Biosynthesis (N-C18:0)
   16 NADPH + 15 H+ + Acetoacetyl-ACP + 7 Malonyl-acyl-carrierprotein- <-> Octadecanoyl-ACP + 8 H2O + 16 NADP + 7 CO2 + 7 ACP  (cytosol)

61. 1-octadecanoyl-sn-glycerol 3-phosphate O-acyltransferase (n-C18:0), EC 2.3.1.51
   1-octadecanoyl-sn-glycerol 3-phosphate + 2 H+ + Octadecanoyl-ACP <-> 1,2-dioctadecanoyl-sn-glycerol 3-phosphate + ACP  (cytosol)

62. 1-tetradecanoyl-sn-glycerol 3-phosphate O-acyltransferase (n-C14:0), EC 2.3.1.51
   1-tetradecanoyl-sn-glycerol 3-phosphate + H+ + Myristoyl-ACP <-> 1,2-ditetradecanoyl-sn-glycerol 3-phosphate + ACP  (cytosol)

63. glycerol-3-phosphate acyltransferase (C18:0), EC 2.3.1.15
   H+ + Glycerol-3-phosphate + Octadecanoyl-ACP <-> ACP + 1-octadecanoyl-sn-glycerol 3-phosphate  (cytosol)

64. glycerol-3-phosphate acyltransferase (C14:0), EC 2.3.1.15
   Glycerol-3-phosphate + Myristoyl-ACP <-> ACP + 1-tetradecanoyl-sn-glycerol 3-phosphate  (cytosol)

65. diacylglycerol kinase (n-C14:0), EC 2.7.1.107
   ATP + 1,2-Diacyl-sn-glycerol ditetradecanoyl <-> ADP + 1,2-ditetradecanoyl-sn-glycerol 3-phosphate  (cytosol)

66. CDP-diacylglycerol synthetase (n-C14:0), EC 2.7.7.41
   CTP + 1,2-ditetradecanoyl-sn-glycerol 3-phosphate <-> PPi + H+ + CDP-1,2-ditetradecanoylglycerol  (cytosol)

67. Phosphatidylglycerol synthase (n-C14:0), EC 2.7.8.5
   CDP-1,2-ditetradecanoylglycerol + Glycerol-3-phosphate <-> Phosphatidylglycerophosphate ditetradecanoyl + CMP  (cytosol)

68. Lipid composition
   0.005 Phosphatidylglycerophosphate ditetradecanoyl + 0.005 Phosphatidylglycerophosphate dihexadecanoyl + 0.005 Phosphatidylglycerol dioctadecanoyl + 0.005 Diglucosyl-1,2 dipalmitoylglycerol + 0.005 Diglucosyl-1,2 dimyristoylglycerol + 0.005 Monoglucosyl-1,2 dipalmitoylglycerol + 0.005 Monoglucosyl-1,2 dimyristoylglycerol -> Lipid  (cytosol)

69. CDP-Diacylglycerol pyrophostatase (n-C18:0), EC 3.6.1.26
   CDP-1,2-dioctadecanoylglycerol + H2O <-> CMP + H+ + 1,2-dioctadecanoyl-sn-glycerol 3-phosphate  (cytosol)

70. para-aminobenzoate synthetase component II
   L-Glutamine + Chorismate -> Pyruvate + L-Glutamate + H+ + ABEE  (cytosol)

71. Cofactor Pool
   0.005 BIOT + 0.005 PAN + 0.005 Pyridoxol + 0.005 Folate + 0.005 Nicotinamide + 0.005 ABEE + 0.005 Riboflavin + 0.005 Thiamin + 0.005 Co2+ + 0.005 Mn2+ + 0.005 Mg + 0.005 Na+ + 0.005 Ca2+ + 0.005 Fe2+ + 0.005 K+ + 0.005 Cl- + 0.005 Acetyl-CoA + 0.0005 CoA + 0.0005 FAD + 0.005 NAD + 0.005 NADH + 0.005 NADP + 0.005 NADPH + 0.005 ATP + 0.005 ADP + 0.5 Phosphate + 0.005 PPi + 0.005 GTP + 0.005 GDP -> Cofactor Pool  (cytosol)

72. RNA transcription
   0.5 CTP + 0.5 UTP + 2 ATP + 0.5 GTP + H2O -> RNA transcription + 2 ADP + 2 Phosphate + PPi  (cytosol)

73. palmitoyl-UDP-glucosyltransferase (monoglucosyl)
   1,2-Diacyl-sn-glycerol dihexadecanoyl + UDP-glucose <-> Monoglucosyl-1,2 dipalmitoylglycerol + UDP  (cytosol)

74. palmitoyl-UDP-glucosyltransferase (diglucosyl)
   UDP-glucose + Monoglucosyl-1,2 dipalmitoylglycerol <-> Diglucosyl-1,2 dipalmitoylglycerol + UDP  (cytosol)

75. myristoyl-UDP-glucosyltransferase (monoglucosyl)
   1,2-Diacyl-sn-glycerol ditetradecanoyl + UDP-glucose <-> UDP + Monoglucosyl-1,2 dimyristoylglycerol  (cytosol)

76. myristoyl-UDP-glucosyltransferase (diglucosyl)
   Monoglucosyl-1,2 dimyristoylglycerol + UDP-glucose <-> Diglucosyl-1,2 dimyristoylglycerol + UDP  (cytosol)

77. DNA replication
   dATP + 0.5 dCTP + TTP + 0.5 dGTP + 4 ATP + H2O -> DNA replication + 4 ADP + 4 Phosphate + PPi  (cytosol)

78. Deoxycytidine kinase, EC 2.7.1.74
   ATP + Deoxycytidine -> H+ + dCMP + dGDP  (cytosol)

79. CDP-Diacylglycerol pyrophostatase (n-C16:0), EC 3.6.1.26
   CDP-1,2-dihexadecanoylglycerol + H2O <-> CMP + H+ + 1,2-dihexadecanoyl-sn-glycerol 3-phosphate  (cytosol)

80. Phospholipase A1 (phosphatidate, n-C16:0) (periplasm), EC 3.1.1.32
   1,2-dihexadecanoyl-sn-glycerol 3-phosphate + H2O <-> H+ + Palmitate + 2-hexadecanoyl-sn-glycerol 3-phosphate  (cytosol)

81. Lysophospholipase L2 (2-acylglycerophosphotidate, n-C16:0), EC 3.1.1.5
   2-hexadecanoyl-sn-glycerol 3-phosphate + H2O <-> 2 H+ + Glycerol-3-phosphate + Palmitate  (cytosol)

82. Phosphatidylglycerol synthase (n-C18:0), EC 2.7.8.5
   Glycerol-3-phosphate + CDP-1,2-dioctadecanoylglycerol <-> CMP + Phosphatidylglycerophosphate dioctadecanoyl  (cytosol)

83. phosphatidylglycerol phosphate phosphatase (n-C18:0), EC 3.1.3.27
   Phosphatidylglycerophosphate dioctadecanoyl + H2O <-> Phosphatidylglycerol dioctadecanoyl + Phosphate + H+  (cytosol)

84. Phosphatidylglycerol synthase (n-C16:0), EC 2.7.8.5
   Glycerol-3-phosphate + CDP-1,2-dihexadecanoylglycerol <-> Phosphatidylglycerophosphate dihexadecanoyl + CMP  (cytosol)

85. diacylglycerol kinase (n-C16:0), EC 2.7.1.107
   ATP + 1,2-Diacyl-sn-glycerol dihexadecanoyl <-> ADP + 1,2-dihexadecanoyl-sn-glycerol 3-phosphate  (cytosol)

86. Nitrite:(acceptor) oxidoreductase, EC 1.7.99.4
   H2O + Nitrite + 2 Cytochrome c3+ <-> Nitrate + 3 H+ + 2 Cytochrome c2+  (cytosol)
   Genes: selt:BCS37_10515 or elp:P12B_c1661 or selt:BCS37_10525 or selt:BCS37_10530

87. Cytochrome C Oxidase, EC 1.7.2.1, 1.9.3.1
   O2 + 4 H+ + 4 Cytochrome c2+ <-> 2 H2O + 4 Cytochrome c3+  (cytosol)
   Genes: hhy:Halhy_4875

88. Ferrocytochrome C Oxygen Oxidoreductase
   3 O2 + 12 H+ + 4 Cytochrome c2+ <-> 6 H2O + 4 Cytochrome c3+  (cytosol)

89. Fatty acid oxidation (n-C16:1)
   hexadecenoate + 7 H2O + ATP + 7 NAD + 8 CoA + 6 FAD <-> 7 NADH + PPi + AMP + 8 Acetyl-CoA + 8 H+ + 6 FADH2  (cytosol)

90. b-ketoacyl synthetase (n-C16:1)
   13 NADPH + Acetyl-CoA + 19 H+ + 7 Malonyl-CoA <-> 6 H2O + 13 NADP + 8 CoA + 7 CO2 + hexadecenoate  (cytosol)

Genes: selt:BCS37_07125, psf:PSE_3210, pecq:AD017_30410, selt:BCS37_07065, ksc:CD178_02331, gpo:GPOL_c14190, siw:GH266_22410, brk:CWS35_01960, nio:NITINOP_1277, din:Selin_1676, sua:Saut_1873, abas:ACPOL_1579, hyo:NNO_1164, hax:BALOs_2501, pcay:FRD00_14370, gsk:KN400_3320, cck:Ccar_06880, ppd:Ppro_3373, azz:DEW08_19450, sua:Saut_0637, selo:AXE86_08405, noh:G5V57_16060, selt:BCS37_01185, selt:BCS37_01180, sele:ADJ74_05120, sele:ADJ74_05135, selt:BCS37_10635, sele:ADJ74_05815, mfo:Metfor_1479, selt:BCS37_04930, selt:BCS37_04935, mro:MROS_1678, aua:M673_00105, selt:BCS37_06060, selt:BCS37_09890, cyb:CYB_0476, selt:BCS37_09895, boh:AKI39_10420, selt:BCS37_03280, selt:BCS37_09885, bxe:Bxe_C1266, bxe:Bxe_B1066, cvi:CV_0290, nth:Nther_0880, bcoh:BC6307_04740, selo:AXE86_08480, pmw:B2K_07785, sele:ADJ74_08225, cth:Cthe_0605, sri:SELR_04350, ain:Acin_1215, vne:CFK40_05430, bcg:BCG9842_B5603, stea:C0679_05030, aar:Acear_1587, selo:AXE86_03715, dal:Dalk_2742, selt:BCS37_03805, kst:KSMBR1_2007, swo:Swol_0902, sele:ADJ74_01850, sele:ADJ74_06165, selt:BCS37_08345, selt:BCS37_01965, selt:BCS37_10040, sele:ADJ74_01740, selt:BCS37_02295, rsa:RSal33209_0845, mad:HP15_p187g91, sks:FCN78_13890, salh:HMF8227_02526, efe:EFER_1580, scot:HBA18_16695, zdf:AN401_00140, cko:CKO_00437, selt:BCS37_02315, magn:WV31_13015, ssg:Selsp_1877, boa:Bovatus_00228, fnc:HMPREF0946_00989, puf:UFO1_3010, puf:UFO1_3008, too:C7K38_01435, selt:BCS37_09175, rgn:RGna_07790, selt:BCS37_02465, selt:BCS37_09445, lxy:O159_27230, now:GBF35_11770, noa:BKM31_32915, mfo:Metfor_0144, thg:TCELL_1277, barc:AOA65_1904, hmc:HYPMC_1765, cbol:CGC65_03180, glo:Glov_3271, mas:Mahau_2111, lagg:B0E33_10030, selt:BCS37_05715, selt:BCS37_10515, elp:P12B_c1661, selt:BCS37_10525, selt:BCS37_10530, sta:STHERM_c19760, selo:AXE86_11670, sele:ADJ74_06715, selt:BCS37_03345, selt:BCS37_05300, selo:AXE86_03140, llm:llmg_2331, hpaz:K756_11830, hhy:Halhy_4875